Organism: Bacteroides intestinalis
Category: Metabolite Pathway / Metabolic
Propagated by homology from SMP0001903

Summary
The pathway can start in various spots. First step in this case starts with NADH interacting with a menaquinone oxidoreductase resulting in the release of a NADH and a hydrogen Ion, at the same time in the inner membrane a menaquinone interacts with 2 electrons and 2 hydrogen ions thus releasing a menaquinol. This allows for 4 hydrogen ions to be transferred from the cytosol to the periplasmic space. The menaquinol then interacts with a trimethylamine N-oxide reductase resulting in the release of 2 hydrogen ion and 2 electrons. At the same time trimethylamine N-oxide and 3 hydrogen ions interact with the enzyme trimethylamine N-oxide reductase resulting in the release of a trimethylamine and a water molecule, this reaction happening in the periplasmic space. The second set of reactions starts with a hydrogen interacting with a menaquinone oxidoreductase resulting in the release of two electrons being released into the inner membrane which then react with with 2 hydrogen ion and a menaquinone to produce a menaquinol. This menaquinol then reacts with a trimethylamine N-oxide reductase following the same steps as mentioned before. The third set of reactions starts with with formate interacting with a formate dehydrogenase-O resulting in a release of carbon dioxide and a hydrogen ion, this releases 2 electrons that interact with a menaquinone and two hydrogen ions. This releases a menaquinol which then reacts with a trimethylamine N-oxide reductase following the same steps as mentioned before

Pathway: N-Oxide Electron Transfer (SMP0461450)